One subsystem of Path2Models BMID000000142708, a genome-scale metabolic model of Oligotropha carboxidovorans (strain ATCC 49405 / DSM 1227 / OM5): 6 reactions.
The model assigns no subsystems; reactions are grouped by the KEGG pathway of their KEGG reaction, so a group may be only a fragment of its pathway. Arrows are two-way because the pipeline did not curate directions.

1. 4,5:9,10-diseco-3-hydroxy-5,9,17-trioxoandrosta-1(10),2-diene-4-oate hydrolase ( (2Z,4Z)-2-hydroxyhexa-2,4-dienoate-forming), EC 3.7.1.17
   H2O + 3-Hydroxy-5,9,17-trioxo-4,5:9,10-disecoandrosta-1(10),2-dien-4-oate ⇌ H(+) + 2-Hydroxy-cis-hex-2,4-dienoate + 9,17-dioxo-1,2,3,4,10,19-hexanorandrostan-5-oate  (intracellular)
   KEGG R09883

2. 3,4-Dihydroxy-9,10-secoandrosta-1,3,5(10)-triene-9,17-dione:oxygen 4,5-oxidoreductase (decyclizing), EC 1.13.11.25
   H(+) + 3-Hydroxy-5,9,17-trioxo-4,5:9,10-disecoandrosta-1(10),2-dien-4-oate ⇌ 3,4-dihydroxy-9,10-secoandrosta-1,3,5(10)-triene-9,17-dione + dioxygen  (intracellular)
   KEGG R04597

3. 3-hydroxy-9,10-secoandrosta-1,3,5(10)-triene-9,17-dione,FMNH2:oxygen oxidoreductase, EC 1.14.14.12
   H(+) + H2O + 3,4-dihydroxy-9,10-secoandrosta-1,3,5(10)-triene-9,17-dione + flavin mononucleotide ⇌ FMNH2 + dioxygen + 3-hydroxy-9,10-secoandrosta-1,3,5(10)-triene-9,17-dione  (intracellular)
   KEGG R09819

4. R09885
   3-hydroxy-9,10-secoandrosta-1,3,5(10)-triene-9,17-dione ⇌ 9alpha-hydroxyandrosta-1,4-diene-3,17-dione  (intracellular)
   KEGG R09885

5. androsta-1,4-diene-3,17-dione,NADH:oxygen oxidoreductase (9alpha-hydroxylating), EC 1.14.13.142
   H2O + 9alpha-hydroxyandrosta-1,4-diene-3,17-dione + NAD(+) ⇌ H(+) + NADH(2-) + androsta-1,4-diene-3,17-dione + dioxygen  (intracellular)
   KEGG R09860

6. androstenedione:acceptor Delta1-oxidoreductase, EC 1.3.99.4
   androstenedione + an oxidized electron acceptor ⇌ AH2 + androsta-1,4-diene-3,17-dione  (intracellular)
   KEGG R09884

Subsystem: Steroid degradation